Pentose Phosphate Pathway in Escherichia coli str. K-12 substr. MG1655
Subsystem of his_ana (SBRG/MetPath), a genome-scale metabolic model of Escherichia coli str. K-12 substr. MG1655. It holds 12 reactions and 15 genes.

1. Glucose 6-phosphate dehydrogenase (G6PDH2r), EC 1.1.1.363, 1.1.1.49
   D-Glucose 6-phosphate + NADP+ ⇌ 6-phospho-D-glucono-1,5-lactone + H+ + NADPH  (cytosol)
   Genes: zwf [b1852]

2. 6-phosphogluconolactonase (PGL), EC 3.1.1.31
   6-phospho-D-glucono-1,5-lactone + H2O → 6-Phospho-D-gluconate + H+  (cytosol)
   Genes: pgl [b0767]

3. 6-phosphogluconate dehydratase (EDD), EC 4.2.1.12
   6-Phospho-D-gluconate → 2-Dehydro-3-deoxy-D-gluconate 6-phosphate + H2O  (cytosol)
   Genes: edd [b1851]

4. 2-dehydro-3-deoxy-phosphogluconate aldolase (EDA), EC 4.1.2.14, 4.1.2.55
   2-Dehydro-3-deoxy-D-gluconate 6-phosphate → Glyceraldehyde 3-phosphate + Pyruvate  (cytosol)
   Genes: eda [b1850]

5. Transaldolase (TALA), EC 2.2.1.2
   Glyceraldehyde 3-phosphate + Sedoheptulose 7-phosphate ⇌ D-Erythrose 4-phosphate + D-Fructose 6-phosphate  (cytosol)
   Genes: talA [b2464] or talB [b0008]

6. Sedoheptulose 1,7-bisphosphate D-glyceraldehyde-3-phosphate-lyase (FBA3), EC 4.1.2, 4.1.2.13
   Sedoheptulose 1,7-bisphosphate ⇌ Dihydroxyacetone phosphate + D-Erythrose 4-phosphate  (cytosol)
   Genes: fbaA [b2925]

7. Transketolase (TKT2), EC 2.2.1.1
   D-Erythrose 4-phosphate + D-Xylulose 5-phosphate ⇌ D-Fructose 6-phosphate + Glyceraldehyde 3-phosphate  (cytosol)
   Genes: tktA [b2935] or tktB [b2465]

8. Transketolase (TKT1), EC 2.2.1.1
   Alpha-D-Ribose 5-phosphate + D-Xylulose 5-phosphate ⇌ Glyceraldehyde 3-phosphate + Sedoheptulose 7-phosphate  (cytosol)
   Genes: tktA [b2935] or tktB [b2465]

9. Phosphofructokinase (s7p) (PFK_3), EC 2.7.1, 2.7.1.11
   ATP + Sedoheptulose 7-phosphate → ADP + H+ + Sedoheptulose 1,7-bisphosphate  (cytosol)
   Genes: pfkA [b3916]

10. Phosphogluconate dehydrogenase (GND), EC 1.1.1.351, 1.1.1.44
   6-Phospho-D-gluconate + NADP+ → CO2 + NADPH + D-Ribulose 5-phosphate  (cytosol)
   Genes: gnd [b2029]

11. Ribulose 5-phosphate 3-epimerase (RPE), EC 5.1.3.1
   D-Ribulose 5-phosphate ⇌ D-Xylulose 5-phosphate  (cytosol)
   Genes: sgcE [b4301] or rpe [b3386]

12. Ribose-5-phosphate isomerase (RPI), EC 5.3.1.6
   Alpha-D-Ribose 5-phosphate ⇌ D-Ribulose 5-phosphate  (cytosol)
   Genes: rpiA [b2914] or rpiB [b4090]